Pathway: Pinene, camphor and geraniol degradation - Acinetobacter baumannii AB0057
KEGG pathway abn00907
Organism: Acinetobacter baumannii AB0057 (Prokaryotes > Bacteria > other Gammaproteobacteria > Acinetobacter)
Genes are placed on KEGG's reference pathway by orthology. The organism may not use every step.
Class: Metabolism > Metabolism of terpenoids and polyketides

Reactions:
* Geraniol => Geranial. Geraniol + NADP+ <=> Geranial + NADPH + H+ (R03581, EC 1.1.1.183). Catalysed by alcohol/geraniol dehydrogenase (NADP+): AB57_3891.
* Geranoyl-CoA => 3-(4-Methylpent-3-en-1-yl)pent-2-enedioyl-CoA. ATP + Geranoyl-CoA + HCO3- <=> ADP + Orthophosphate + 3-(4-Methylpent-3-en-1-yl)pent-2-enedioyl-CoA (R03494, EC 6.4.1.5). Catalysed by geranyl-CoA carboxylase alpha subunit: AB57_3456; geranyl-CoA carboxylase beta subunit: AB57_3459.
* 3-(4-Methylpent-3-en-1-yl)pent-2-enedioyl-CoA => 3-Hydroxy-3-(4-methylpent-3-en-1-yl)glutaryl-CoA. 3-Hydroxy-3-(4-methylpent-3-en-1-yl)glutaryl-CoA <=> 3-(4-Methylpent-3-en-1-yl)pent-2-enedioyl-CoA + H2O (R03493, EC 4.2.1.57). Catalysed by isohexenylglutaconyl-CoA hydratase: AB57_3457.
* 3-Hydroxy-3-(4-methylpent-3-en-1-yl)glutaryl-CoA => 7-Methyl-3-oxo-6-octenoyl-CoA. 3-Hydroxy-3-(4-methylpent-3-en-1-yl)glutaryl-CoA <=> 7-Methyl-3-oxo-6-octenoyl-CoA + Acetate (R08090, EC 4.1.3.4). Catalysed by hydroxymethylglutaryl-CoA lyase: AB57_1547, AB57_1597.
* 7-Methyl-3-oxo-6-octenoyl-CoA => 5-Methylhex-4-enoyl-CoA. 7-Methyl-3-oxo-6-octenoyl-CoA + CoA <=> 5-Methylhex-4-enoyl-CoA + Acetyl-CoA (R08091, EC 2.3.1.16). Catalysed by acetyl-CoA acyltransferase: fadA (AB57_0386).
* (2E)-5-Methylhexa-2,4-dienoyl-CoA => 3-Hydroxy-5-methylhex-4-enoyl-CoA. (2E)-5-Methylhexa-2,4-dienoyl-CoA + H2O <=> 3-Hydroxy-5-methylhex-4-enoyl-CoA (R08093, EC 4.2.1.17). Catalysed by enoyl-CoA hydratase: AB57_1524, AB57_0148, AB57_1585; 3-hydroxyacyl-CoA dehydrogenase / enoyl-CoA hydratase / 3-hydroxybutyryl-CoA epimerase: AB57_3357; 3-hydroxyacyl-CoA dehydrogenase / enoyl-CoA hydratase / 3-hydroxybutyryl-CoA epimerase / enoyl-CoA isomerase: AB57_0387.
* 3-Hydroxy-5-methylhex-4-enoyl-CoA => 5-Methyl-3-oxo-4-hexenoyl-CoA. 3-Hydroxy-5-methylhex-4-enoyl-CoA + NAD+ <=> 5-Methyl-3-oxo-4-hexenoyl-CoA + NADH + H+ (R08094, EC 1.1.1.35). Catalysed by 3-hydroxyacyl-CoA dehydrogenase / enoyl-CoA hydratase / 3-hydroxybutyryl-CoA epimerase: AB57_3357; 3-hydroxyacyl-CoA dehydrogenase / enoyl-CoA hydratase / 3-hydroxybutyryl-CoA epimerase / enoyl-CoA isomerase: AB57_0387.
* 5-Methyl-3-oxo-4-hexenoyl-CoA => 3-Methylcrotonyl-CoA. 5-Methyl-3-oxo-4-hexenoyl-CoA + CoA <=> 3-Methylcrotonyl-CoA + Acetyl-CoA (R08095, EC 2.3.1.16). Catalysed by acetyl-CoA acyltransferase: fadA.
* cis-2-Methyl-5-isopropylhexa-2,5-dienoyl-CoA => 3-Hydroxy-2,6-dimethyl-5-methylene-heptanoyl-CoA. cis-2-Methyl-5-isopropylhexa-2,5-dienoyl-CoA + H2O <=> 3-Hydroxy-2,6-dimethyl-5-methylene-heptanoyl-CoA (R06411, EC 4.2.1.17). Catalysed by enoyl-CoA hydratase: AB57_1524, AB57_0148, AB57_1585; 3-hydroxyacyl-CoA dehydrogenase / enoyl-CoA hydratase / 3-hydroxybutyryl-CoA epimerase: AB57_3357; 3-hydroxyacyl-CoA dehydrogenase / enoyl-CoA hydratase / 3-hydroxybutyryl-CoA epimerase / enoyl-CoA isomerase: AB57_0387.
* trans-2-Methyl-5-isopropylhexa-2,5-dienoyl-CoA => 3-Hydroxy-2,6-dimethyl-5-methylene-heptanoyl-CoA. trans-2-Methyl-5-isopropylhexa-2,5-dienoyl-CoA + H2O <=> 3-Hydroxy-2,6-dimethyl-5-methylene-heptanoyl-CoA (R06412, EC 4.2.1.17). Catalysed by enoyl-CoA hydratase: AB57_1524, AB57_0148, AB57_1585; 3-hydroxyacyl-CoA dehydrogenase / enoyl-CoA hydratase / 3-hydroxybutyryl-CoA epimerase: AB57_3357; 3-hydroxyacyl-CoA dehydrogenase / enoyl-CoA hydratase / 3-hydroxybutyryl-CoA epimerase / enoyl-CoA isomerase: AB57_0387.
* Nerol => cis-Citral. Nerol + NADP+ <=> cis-Citral + NADPH + H+ (R08083, EC 1.1.1.183). Catalysed by alcohol/geraniol dehydrogenase (NADP+): AB57_3891.
* Links (R)-(+)-Citronellal and Citronellate. (R)-(+)-Citronellal + NAD+ + H2O <=> Citronellate + NADH + H+ (R08087, EC 1.2.1.-). Catalysed by citronellol/citronellal dehydrogenase: AB57_3460.
* Citronellate => Citronellyl-CoA. Citronellate + CoA + ATP <=> Citronellyl-CoA + AMP + Diphosphate (R08088, EC 6.2.1.-). Catalysed by citronellyl-CoA synthetase: AB57_0477.
* Citronellyl-CoA => Geranoyl-CoA. Citronellyl-CoA + Acceptor <=> Geranoyl-CoA + Reduced acceptor (R08089, EC 1.3.99.-). Catalysed by citronellyl-CoA dehydrogenase: AB57_3458.
* Links (S)-(-)-Citronellal and Citronellate. (S)-(-)-Citronellal + NAD+ + H2O <=> Citronellate + NADH + H+ (R08096, EC 1.2.1.-). Catalysed by citronellol/citronellal dehydrogenase: AB57_3460.
* Links beta-Citronellol and (R)-(+)-Citronellal. beta-Citronellol + NAD+ <=> (R)-(+)-Citronellal + NADH + H+ (R10125, EC 1.1.1.-). Catalysed by citronellol/citronellal dehydrogenase: AB57_3460.
* Links (-)-Citronellol and (S)-(-)-Citronellal. (-)-Citronellol + NAD+ <=> (S)-(-)-Citronellal + NADH + H+ (R10126, EC 1.1.1.-). Catalysed by citronellol/citronellal dehydrogenase: AB57_3460.
